Biosynthesis of amino acids - Saccharolobus caldissimus
KEGG pathway scas01230
Organism: Saccharolobus caldissimus (Prokaryotes > Archaea > Thermoproteota > Saccharolobus)
Projected from a reference pathway through KEGG orthologs, so not all of it need apply to this organism.
Only part of this genome's gene assignments is listed here.
Class: Pathway map

Glycolysis, core module involving three-carbon compounds (module M00002, complete in this genome):
1) Glycerone phosphate <=> D-Glyceraldehyde 3-phosphate. D-Glyceraldehyde 3-phosphate <=> Glycerone phosphate (R01015, EC 5.3.1.1). Catalysed by triosephosphate isomerase (TIM): SACC_22530.
2) D-Glyceraldehyde 3-phosphate <=> 3-Phospho-D-glyceroyl phosphate. D-Glyceraldehyde 3-phosphate + Orthophosphate + NAD+ <=> 3-Phospho-D-glyceroyl phosphate + NADH + H+ (R01061, EC 1.2.1.59). Catalysed by glyceraldehyde-3-phosphate dehydrogenase (NAD(P)+) (phosphorylating): SACC_04390. Alternatively: D-Glyceraldehyde 3-phosphate + Orthophosphate + NADP+ <=> 3-Phospho-D-glyceroyl phosphate + NADPH + H+ (R01063, EC 1.2.1.59). Catalysed by glyceraldehyde-3-phosphate dehydrogenase (NAD(P)+) (phosphorylating): SACC_04390.
3) 3-Phospho-D-glyceroyl phosphate <=> 3-Phospho-D-glycerate. ATP + 3-Phospho-D-glycerate <=> ADP + 3-Phospho-D-glyceroyl phosphate (R01512, EC 2.7.2.3). Catalysed by phosphoglycerate kinase: SACC_04400.
4) 3-Phospho-D-glycerate <=> 2-Phospho-D-glycerate. 2-Phospho-D-glycerate <=> 3-Phospho-D-glycerate (R01518, EC 5.4.2.11, 5.4.2.12). Catalysed by 2,3-bisphosphoglycerate-dependent phosphoglycerate mutase: SACC_20410; 2,3-bisphosphoglycerate-independent phosphoglycerate mutase: SACC_06110.
5) 2-Phospho-D-glycerate <=> Phosphoenolpyruvate. 2-Phospho-D-glycerate <=> Phosphoenolpyruvate + H2O (R00658, EC 4.2.1.11). Catalysed by enolase 1/2/3: SACC_08030.
6) Phosphoenolpyruvate => Pyruvate. ATP + Pyruvate <=> ADP + Phosphoenolpyruvate (R00200, EC 2.7.1.40). Catalysed by pyruvate kinase: SACC_08690.

Tryptophan biosynthesis, chorismate => tryptophan (module M00023, complete in this genome):
1) Chorismate => Anthranilate. Chorismate + Ammonia <=> Anthranilate + Pyruvate + H2O (R00985, EC 4.1.3.27). Catalysed by anthranilate synthase component I: SACC_07830; anthranilate synthase component II: SACC_07840. Alternatively: Chorismate + L-Glutamine <=> Anthranilate + Pyruvate + L-Glutamate (R00986, EC 4.1.3.27). Catalysed by anthranilate synthase component I: SACC_07830; anthranilate synthase component II: SACC_07840.
2) Anthranilate => N-(5-Phospho-D-ribosyl)anthranilate. N-(5-Phospho-D-ribosyl)anthranilate + Diphosphate <=> Anthranilate + 5-Phospho-alpha-D-ribose 1-diphosphate (R01073, EC 2.4.2.18). Catalysed by anthranilate phosphoribosyltransferase: SACC_07810.
3) N-(5-Phospho-D-ribosyl)anthranilate <=> 1-(2-Carboxyphenylamino)-1-deoxy-D-ribulose 5-phosphate (R03509, EC 5.3.1.24). Catalysed by phosphoribosylanthranilate isomerase: SACC_07820.
4) 1-(2-Carboxyphenylamino)-1-deoxy-D-ribulose 5-phosphate => Indoleglycerol phosphate. 1-(2-Carboxyphenylamino)-1-deoxy-D-ribulose 5-phosphate <=> Indoleglycerol phosphate + CO2 + H2O (R03508, EC 4.1.1.48). Catalysed by indole-3-glycerol phosphate synthase: SACC_07850.
5) Indoleglycerol phosphate => L-Tryptophan. L-Serine + Indoleglycerol phosphate <=> L-Tryptophan + D-Glyceraldehyde 3-phosphate + H2O (R02722, EC 4.2.1.20). Catalysed by tryptophan synthase alpha chain: SACC_07800; tryptophan synthase beta chain: SACC_07790, SACC_10330.

Threonine biosynthesis, aspartate => homoserine => threonine (module M00018, complete in this genome):
1) L-Aspartate => 4-Phospho-L-aspartate. ATP + L-Aspartate <=> ADP + 4-Phospho-L-aspartate (R00480, EC 2.7.2.4). Catalysed by aspartate kinase: SACC_07700.
2) 4-Phospho-L-aspartate => L-Aspartate 4-semialdehyde. L-Aspartate 4-semialdehyde + Orthophosphate + NADP+ <=> 4-Phospho-L-aspartate + NADPH + H+ (R02291, EC 1.2.1.11). Catalysed by aspartate-semialdehyde dehydrogenase: SACC_07690.
3) L-Aspartate 4-semialdehyde => L-Homoserine. L-Homoserine + NAD+ <=> L-Aspartate 4-semialdehyde + NADH + H+ (R01773, EC 1.1.1.3). Catalysed by homoserine dehydrogenase: SACC_03240. Alternatively: L-Homoserine + NADP+ <=> L-Aspartate 4-semialdehyde + NADPH + H+ (R01775, EC 1.1.1.3). Catalysed by homoserine dehydrogenase: SACC_03240.
4) L-Homoserine => O-Phospho-L-homoserine. ATP + L-Homoserine <=> ADP + O-Phospho-L-homoserine (R01771, EC 2.7.1.39). Catalysed by homoserine kinase: SACC_19230.
5) O-Phospho-L-homoserine => L-Threonine. O-Phospho-L-homoserine + H2O <=> L-Threonine + Orthophosphate (R01466, EC 4.2.3.1). Catalysed by threonine synthase: SACC_05400, SACC_07710.

Lysine biosynthesis, mediated by LysW, 2-aminoadipate => lysine (module M00031, complete in this genome):
1) L-2-Aminoadipate => LysW-gamma-L-alpha-aminoadipate. L-2-Aminoadipate + alpha-Aminoadipate carrier protein LysW + ATP <=> LysW-gamma-L-alpha-aminoadipate + ADP + Orthophosphate (R09775, EC 6.3.2.43). Catalysed by [lysine-biosynthesis-protein LysW]---L-2-aminoadipate ligase: SACC_00720.
2) LysW-gamma-L-alpha-aminoadipate => LysW-gamma-L-alpha-aminoadipyl 6-phosphate. LysW-gamma-L-alpha-aminoadipate + ATP <=> LysW-gamma-L-alpha-aminoadipyl 6-phosphate + ADP (R09776, EC 2.7.2.17). Catalysed by [amino group carrier protein]-L-2-aminoadipate/L-glutamate 6-kinase: SACC_00690.
3) LysW-gamma-L-alpha-aminoadipyl 6-phosphate => LysW-gamma-L-alpha-aminoadipate 6-semialdehyde. LysW-gamma-L-alpha-aminoadipyl 6-phosphate + NADPH + H+ <=> LysW-gamma-L-alpha-aminoadipate 6-semialdehyde + NADP+ + Orthophosphate (R09777, EC 1.2.1.103). Catalysed by [amino group carrier protein]-6-phospho-L-2-aminoadipate/5-phospho-L-glutamate reductase: SACC_00680.
4) LysW-gamma-L-alpha-aminoadipate 6-semialdehyde => LysW-gamma-L-lysine. LysW-gamma-L-alpha-aminoadipate 6-semialdehyde + L-Glutamate <=> LysW-gamma-L-lysine + 2-Oxoglutarate (R09778, EC 2.6.1.118). Catalysed by [amino-group carrier protein]-gamma-(L-lysyl/L-ornithyl)-L-glutamate aminotransferase: SACC_00730.
5) LysW-gamma-L-lysine => L-Lysine. LysW-gamma-L-lysine + H2O <=> L-Lysine + alpha-Aminoadipate carrier protein LysW (R09779, EC 3.5.1.130). Catalysed by [amino group carrier protein]-lysine/ornithine hydrolase: SACC_00740.

Ornithine biosynthesis, mediated by LysW, glutamate => ornithine (module M00763, complete in this genome):
1) L-Glutamate => LysW-L-glutamate. L-Glutamate + alpha-Aminoadipate carrier protein LysW + ATP <=> LysW-L-glutamate + ADP + Orthophosphate (R10929, EC 6.3.2.60). Catalysed by glutamate---[amino group carrier protein] ligase: SACC_03370.
2) LysW-L-glutamate => LysW-L-glutamyl 5-phosphate. LysW-L-glutamate + ATP <=> LysW-L-glutamyl 5-phosphate + ADP (R10930, EC 2.7.2.19). Catalysed by [amino group carrier protein]-L-2-aminoadipate/L-glutamate 6-kinase: SACC_00690.
3) LysW-L-glutamyl 5-phosphate => LysW-L-glutamate 5-semialdehyde. LysW-L-glutamyl 5-phosphate + NADPH + H+ <=> LysW-L-glutamate 5-semialdehyde + NADP+ + Orthophosphate (R10931, EC 1.2.1.106). Catalysed by [amino group carrier protein]-6-phospho-L-2-aminoadipate/5-phospho-L-glutamate reductase: SACC_00680.
4) LysW-L-glutamate 5-semialdehyde => LysW-L-ornithine. LysW-L-glutamate 5-semialdehyde + L-Glutamate <=> LysW-L-ornithine + 2-Oxoglutarate (R10932, EC 2.6.1.-). Catalysed by [amino-group carrier protein]-gamma-(L-lysyl/L-ornithyl)-L-glutamate aminotransferase: SACC_00730.
5) LysW-L-ornithine => L-Ornithine. LysW-L-ornithine + H2O <=> L-Ornithine + alpha-Aminoadipate carrier protein LysW (R10933, EC 3.5.1.132). Catalysed by [amino group carrier protein]-lysine/ornithine hydrolase: SACC_00740.

Citrate cycle, first carbon oxidation, oxaloacetate => 2-oxoglutarate (module M00010, complete in this genome):
1) Oxaloacetate + Acetyl-CoA => Citrate. Citrate + CoA <=> Acetyl-CoA + H2O + Oxaloacetate (R00351, EC 2.3.3.1, 2.3.3.5). Catalysed by citrate synthase: SACC_18370, SACC_22500.
2) Citrate => Isocitrate. Citrate <=> cis-Aconitate + H2O (R01325, EC 4.2.1.3). Catalysed by aconitate hydratase: SACC_09860. Then: Isocitrate <=> cis-Aconitate + H2O (R01900, EC 4.2.1.3). Catalysed by aconitate hydratase: SACC_09860. Alternatively: Citrate <=> Isocitrate (R01324, EC 4.2.1.3). Catalysed by aconitate hydratase: SACC_09860.
3) Isocitrate => 2-Oxoglutarate. Isocitrate + NADP+ <=> Oxalosuccinate + NADPH + H+ (R01899, EC 1.1.1.42). Catalysed by isocitrate dehydrogenase: SACC_20960. Then: Oxalosuccinate <=> 2-Oxoglutarate + CO2 (R00268, EC 1.1.1.42). Catalysed by isocitrate dehydrogenase: SACC_20960. Alternatively: Isocitrate + NADP+ <=> 2-Oxoglutarate + CO2 + NADPH + H+ (R00267, EC 1.1.1.42). Catalysed by isocitrate dehydrogenase: SACC_20960.

Pentose phosphate pathway, archaea, fructose-6P => ribose-5P (module M00580, complete in this genome):
1) D-Fructose 6-phosphate <=> D-arabino-Hex-3-ulose 6-phosphate. D-arabino-Hex-3-ulose 6-phosphate <=> D-Fructose 6-phosphate (R05339, EC 5.3.1.27). Catalysed by 6-phospho-3-hexuloisomerase: SACC_00650.
2) D-arabino-Hex-3-ulose 6-phosphate <=> D-Ribulose 5-phosphate. D-Ribulose 5-phosphate + Formaldehyde <=> D-arabino-Hex-3-ulose 6-phosphate (R05338, EC 4.1.2.43). Catalysed by 3-hexulose-6-phosphate synthase: SACC_01190.
3) D-Ribulose 5-phosphate <=> D-Ribose 5-phosphate. D-Ribose 5-phosphate <=> D-Ribulose 5-phosphate (R01056, EC 5.3.1.6). Catalysed by ribose 5-phosphate isomerase A: SACC_08660.

Arginine biosynthesis, ornithine => arginine (module M00844, complete in this genome):
1) Carbamoyl phosphate + L-Ornithine => L-Citrulline. Carbamoyl phosphate + L-Ornithine <=> Orthophosphate + L-Citrulline (R01398, EC 2.1.3.3). Catalysed by ornithine carbamoyltransferase: SACC_07660.
2) L-Citrulline + L-Aspartate => N-(L-Arginino)succinate. ATP + L-Citrulline + L-Aspartate <=> AMP + Diphosphate + N-(L-Arginino)succinate (R01954, EC 6.3.4.5). Catalysed by argininosuccinate synthase: SACC_03410.
3) N-(L-Arginino)succinate => L-Arginine + Fumarate. N-(L-Arginino)succinate <=> Fumarate + L-Arginine (R01086, EC 4.3.2.1). Catalysed by argininosuccinate lyase: SACC_03400.

Valine/isoleucine biosynthesis, pyruvate => valine / 2-oxobutanoate => isoleucine (module M00019, partly present):
1) Pyruvate => (S)-2-Acetolactate. (S)-2-Acetolactate + CO2 <=> 2 Pyruvate (R00226, EC 2.2.1.6). Catalysed by acetolactate synthase I/II/III large subunit: SACC_03980, ilvB (SACC_13570).
2) (S)-2-Acetolactate <=> 3-Hydroxy-3-methyl-2-oxobutanoic acid (R05071, EC 1.1.1.86). Catalysed by ketol-acid reductoisomerase: SACC_04000, ilvC (SACC_26590).
3) 3-Hydroxy-3-methyl-2-oxobutanoic acid => (R)-2,3-Dihydroxy-3-methylbutanoate. (R)-2,3-Dihydroxy-3-methylbutanoate + NADP+ <=> 3-Hydroxy-3-methyl-2-oxobutanoic acid + NADPH + H+ (R04440, EC 1.1.1.86). Catalysed by ketol-acid reductoisomerase: SACC_04000, ilvC.
* Alternative to steps 2-3: (S)-2-Acetolactate => (R)-2,3-Dihydroxy-3-methylbutanoate. (R)-2,3-Dihydroxy-3-methylbutanoate + NADP+ <=> (S)-2-Acetolactate + NADPH + H+ (R04439, EC 1.1.1.86). Catalysed by ketol-acid reductoisomerase: SACC_04000, ilvC.
4) (R)-2,3-Dihydroxy-3-methylbutanoate => 3-Methyl-2-oxobutanoic acid. (R)-2,3-Dihydroxy-3-methylbutanoate <=> 3-Methyl-2-oxobutanoic acid + H2O (R04441, EC 4.2.1.9). Catalysed by dihydroxy-acid dehydratase: SACC_31040.
5) 3-Methyl-2-oxobutanoic acid <=> L-Valine. Reaction R01214.
6) New starting compound: 2-Oxobutanoate => (S)-2-Aceto-2-hydroxybutanoate. Pyruvate + 2-Oxobutanoate <=> (S)-2-Aceto-2-hydroxybutanoate + CO2 (R08648, EC 2.2.1.6). Catalysed by acetolactate synthase I/II/III large subunit: SACC_03980, ilvB.
7) (S)-2-Aceto-2-hydroxybutanoate <=> (R)-3-Hydroxy-3-methyl-2-oxopentanoate (R05069, EC 1.1.1.86). Catalysed by ketol-acid reductoisomerase: SACC_04000, ilvC.
8) (R)-3-Hydroxy-3-methyl-2-oxopentanoate => (R)-2,3-Dihydroxy-3-methylpentanoate. (R)-2,3-Dihydroxy-3-methylpentanoate + NADP+ <=> (R)-3-Hydroxy-3-methyl-2-oxopentanoate + NADPH + H+ (R05068, EC 1.1.1.86). Catalysed by ketol-acid reductoisomerase: SACC_04000, ilvC.
9) (R)-2,3-Dihydroxy-3-methylpentanoate => (S)-3-Methyl-2-oxopentanoic acid. (R)-2,3-Dihydroxy-3-methylpentanoate <=> (S)-3-Methyl-2-oxopentanoic acid + H2O (R05070, EC 4.2.1.9). Catalysed by dihydroxy-acid dehydratase: SACC_31040.
10) (S)-3-Methyl-2-oxopentanoic acid <=> L-Isoleucine. Reaction R02199.

Methionine biosynthesis, aspartate => homoserine => methionine (module M00017, partly present):
1) L-Aspartate => 4-Phospho-L-aspartate. Reaction R00480 (SACC_07700), as in step 1 of module M00018.
2) 4-Phospho-L-aspartate => L-Aspartate 4-semialdehyde. Reaction R02291 (SACC_07690), as in step 2 of module M00018.
3) L-Aspartate 4-semialdehyde => L-Homoserine. Reaction R01773 (SACC_03240), as in step 3 of module M00018. Alternatively: Reaction R01775 (SACC_03240), as in step 3 of module M00018.
4) L-Homoserine => O-Succinyl-L-homoserine. Reaction R01777.
5) O-Succinyl-L-homoserine => L-Cystathionine. O-Succinyl-L-homoserine + L-Cysteine <=> L-Cystathionine + Succinate (R03260, EC 2.5.1.48). Catalysed by cystathionine gamma-synthase: SACC_19220.
6) From the product of step 3: L-Homoserine => O-Phospho-L-homoserine. Reaction R01771 (SACC_19230), as in step 4 of module M00018.
7) O-Phospho-L-homoserine => L-Cystathionine. Reaction R13363.
8) L-Cystathionine => L-Homocysteine. Reaction R01286.
9) L-Homocysteine => L-Methionine. 5-Methyltetrahydropteroyltri-L-glutamate + L-Homocysteine <=> Tetrahydropteroyltri-L-glutamate + L-Methionine (R04405, EC 2.1.1.14). Catalysed by 5-methyltetrahydropteroyltriglutamate--homocysteine methyltransferase: SACC_06200, SACC_06210.

Shikimate pathway, phosphoenolpyruvate + erythrose-4P => chorismate (module M00022, partly present):
1) Phosphoenolpyruvate + D-Erythrose 4-phosphate => 2-Dehydro-3-deoxy-D-arabino-heptonate 7-phosphate. Phosphoenolpyruvate + D-Erythrose 4-phosphate + H2O <=> 2-Dehydro-3-deoxy-D-arabino-heptonate 7-phosphate + Orthophosphate (R01826, EC 2.5.1.54). Catalysed by 3-deoxy-7-phosphoheptulonate synthase: SACC_02150.
2) 2-Dehydro-3-deoxy-D-arabino-heptonate 7-phosphate => 3-Dehydroquinate. 2-Dehydro-3-deoxy-D-arabino-heptonate 7-phosphate <=> 3-Dehydroquinate + Orthophosphate (R03083, EC 4.2.3.4). Catalysed by 3-dehydroquinate synthase: SACC_02160.
3) 3-Dehydroquinate => 3-Dehydroshikimate. 3-Dehydroquinate <=> 3-Dehydroshikimate + H2O (R03084, EC 4.2.1.10). Catalysed by 3-dehydroquinate dehydratase I: SACC_02210.
4) 3-Dehydroshikimate => Shikimate. Reaction R02413.
5) Shikimate => Shikimate 3-phosphate. ATP + Shikimate <=> ADP + Shikimate 3-phosphate (R02412, EC 2.7.1.71). Catalysed by shikimate kinase: SACC_02190.
6) Shikimate 3-phosphate => 5-O-(1-Carboxyvinyl)-3-phosphoshikimate. Phosphoenolpyruvate + Shikimate 3-phosphate <=> Orthophosphate + 5-O-(1-Carboxyvinyl)-3-phosphoshikimate (R03460, EC 2.5.1.19). Catalysed by 3-phosphoshikimate 1-carboxyvinyltransferase: SACC_02200.
7) 5-O-(1-Carboxyvinyl)-3-phosphoshikimate => Chorismate. 5-O-(1-Carboxyvinyl)-3-phosphoshikimate <=> Chorismate + Orthophosphate (R01714, EC 4.2.3.5). Catalysed by chorismate synthase: SACC_02180.

Histidine biosynthesis, PRPP => histidine (module M00026, partly present):
1) 5-Phospho-alpha-D-ribose 1-diphosphate => 1-(5-Phospho-D-ribosyl)-ATP. 1-(5-Phospho-D-ribosyl)-ATP + Diphosphate <=> ATP + 5-Phospho-alpha-D-ribose 1-diphosphate (R01071, EC 2.4.2.17). Catalysed by ATP phosphoribosyltransferase: SACC_03840.
2) 1-(5-Phospho-D-ribosyl)-ATP => Phosphoribosyl-AMP. 1-(5-Phospho-D-ribosyl)-ATP + H2O <=> Phosphoribosyl-AMP + Diphosphate (R04035, EC 3.6.1.31). Catalysed by phosphoribosyl-ATP pyrophosphohydrolase: SACC_03790.
3) Phosphoribosyl-AMP => 5-(5-Phospho-D-ribosylaminoformimino)-1-(5-phosphoribosyl)-imidazole-4-carboxamide. Phosphoribosyl-AMP + H2O <=> 5-(5-Phospho-D-ribosylaminoformimino)-1-(5-phosphoribosyl)-imidazole-4-carboxamide (R04037, EC 3.5.4.19). Catalysed by phosphoribosyl-AMP cyclohydrolase: SACC_03770.
4) 5-(5-Phospho-D-ribosylaminoformimino)-1-(5-phosphoribosyl)-imidazole-4-carboxamide <=> N-(5'-Phospho-D-1'-ribulosylformimino)-5-amino-1-(5''-phospho-D-ribosyl)-4-imidazolecarboxamide (R04640, EC 5.3.1.16). Catalysed by phosphoribosylformimino-5-aminoimidazole carboxamide ribotide isomerase: SACC_03830.
5) N-(5'-Phospho-D-1'-ribulosylformimino)-5-amino-1-(5''-phospho-D-ribosyl)-4-imidazolecarboxamide => D-erythro-1-(Imidazol-4-yl)glycerol 3-phosphate. N-(5'-Phospho-D-1'-ribulosylformimino)-5-amino-1-(5''-phospho-D-ribosyl)-4-imidazolecarboxamide + L-Glutamine <=> D-erythro-1-(Imidazol-4-yl)glycerol 3-phosphate + 1-(5'-Phosphoribosyl)-5-amino-4-imidazolecarboxamide + L-Glutamate (R04558, EC 4.3.2.10). Catalysed by imidazole glycerol-phosphate synthase subunit HisF: SACC_03810; imidazole glycerol-phosphate synthase subunit HisH: SACC_03780.
6) D-erythro-1-(Imidazol-4-yl)glycerol 3-phosphate => 3-(Imidazol-4-yl)-2-oxopropyl phosphate. Reaction R03457.
7) 3-(Imidazol-4-yl)-2-oxopropyl phosphate => L-Histidinol phosphate. L-Histidinol phosphate + 2-Oxoglutarate <=> 3-(Imidazol-4-yl)-2-oxopropyl phosphate + L-Glutamate (R03243, EC 2.6.1.9). Catalysed by histidinol-phosphate aminotransferase: SACC_03850, SACC_05800.
8) L-Histidinol phosphate => L-Histidinol. Reaction R03013.
9) L-Histidinol => L-Histidinal. L-Histidinol + NAD+ <=> L-Histidinal + NADH + H+ (R03012, EC 1.1.1.23). Catalysed by histidinol dehydrogenase: SACC_03800.
10) L-Histidinal => L-Histidine. L-Histidinal + H2O + NAD+ <=> L-Histidine + NADH + H+ (R01163, EC 1.1.1.23). Catalysed by histidinol dehydrogenase: SACC_03800.

Phenylalanine biosynthesis, chorismate => phenylpyruvate => phenylalanine (module M00024, partly present):
1) Chorismate <=> Prephenate (R01715, EC 5.4.99.5). Catalysed by chorismate mutase / prephenate dehydrogenase: SACC_02140.
2) Prephenate => Phenylpyruvate. Prephenate <=> Phenylpyruvate + H2O + CO2 (R01373, EC 4.2.1.51). Catalysed by prephenate dehydratase: SACC_01580.
3) Phenylpyruvate => L-Phenylalanine. L-Phenylalanine + 2-Oxoglutarate <=> Phenylpyruvate + L-Glutamate (R00694, EC 2.6.1.1, 2.6.1.9). Catalysed by aspartate aminotransferase: SACC_07860; histidinol-phosphate aminotransferase: SACC_03850, SACC_05800.

Tyrosine biosynthesis, chorismate => HPP => tyrosine (module M00025, partly present):
1) Chorismate => Prephenate. Reaction R01715 (SACC_02140), as in step 1 of module M00024.
2) Prephenate => 3-(4-Hydroxyphenyl)pyruvate. Prephenate + NAD+ <=> 3-(4-Hydroxyphenyl)pyruvate + CO2 + NADH + H+ (R01728, EC 1.3.1.12). Catalysed by chorismate mutase / prephenate dehydrogenase: SACC_02140.
3) 3-(4-Hydroxyphenyl)pyruvate => L-Tyrosine. L-Tyrosine + 2-Oxoglutarate <=> 3-(4-Hydroxyphenyl)pyruvate + L-Glutamate (R00734, EC 2.6.1.1, 2.6.1.9). Catalysed by aspartate aminotransferase: SACC_07860; histidinol-phosphate aminotransferase: SACC_03850, SACC_05800.

Pentose phosphate pathway, non-oxidative phase, fructose-6P => ribose-5P (module M00007, partly present):
1) D-Fructose 6-phosphate + D-Glyceraldehyde 3-phosphate <=> D-Erythrose 4-phosphate + D-Xylulose 5-phosphate (R01067, EC 2.2.1.1). Catalysed by transketolase: SACC_02120, SACC_02130.
2) D-Erythrose 4-phosphate + D-Fructose 6-phosphate <=> Sedoheptulose 7-phosphate + D-Glyceraldehyde 3-phosphate. Reaction R08575.
3) Sedoheptulose 7-phosphate + D-Glyceraldehyde 3-phosphate <=> D-Ribose 5-phosphate + D-Xylulose 5-phosphate (R01641, EC 2.2.1.1). Catalysed by transketolase: SACC_02120, SACC_02130.
4) D-Xylulose 5-phosphate <=> D-Ribulose 5-phosphate. Reaction R01529.
5) D-Ribulose 5-phosphate <=> D-Ribose 5-phosphate. Reaction R01056 (SACC_08660), as in step 3 of module M00580.

Isoleucine biosynthesis, pyruvate => 2-oxobutanoate (module M00535, partly present):
1) Pyruvate => (R)-2-Methylmalate. Reaction R07399.
2) (R)-2-Methylmalate => 2-Methylmaleate. (R)-2-Methylmalate <=> 2-Methylmaleate + H2O (R03896, EC 4.2.1.35). Catalysed by 3-isopropylmalate/(R)-2-methylmalate dehydratase large subunit: SACC_14240, SACC_18240; 3-isopropylmalate/(R)-2-methylmalate dehydratase small subunit: SACC_14230, SACC_18250.
3) 2-Methylmaleate => D-erythro-3-Methylmalate. 2-Methylmaleate + H2O <=> D-erythro-3-Methylmalate (R03898, EC 4.2.1.35). Catalysed by 3-isopropylmalate/(R)-2-methylmalate dehydratase large subunit: SACC_14240, SACC_18240; 3-isopropylmalate/(R)-2-methylmalate dehydratase small subunit: SACC_14230, SACC_18250.
4) D-erythro-3-Methylmalate => 2-Oxobutanoate. 2-Oxobutanoate + CO2 + NADH + H+ <=> D-erythro-3-Methylmalate + NAD+ (R00994, EC 1.1.1.85). Catalysed by 3-isopropylmalate dehydrogenase: SACC_06780.

Further reactions:
* L-Aspartate 4-semialdehyde => (2S,4S)-4-Hydroxy-2,3,4,5-tetrahydrodipicolinate. L-Aspartate 4-semialdehyde + Pyruvate <=> (2S,4S)-4-Hydroxy-2,3,4,5-tetrahydrodipicolinate + H2O (R10147, EC 4.3.3.7). Catalysed by 4-hydroxy-tetrahydrodipicolinate synthase: SACC_20090, SACC_27540.
* N-Succinyl-LL-2,6-diaminoheptanedioate => LL-2,6-Diaminoheptanedioate. N-Succinyl-LL-2,6-diaminoheptanedioate + H2O <=> Succinate + LL-2,6-Diaminoheptanedioate (R02734, EC 3.5.1.18). Catalysed by succinyl-diaminopimelate desuccinylase: SACC_16510, SACC_24330, SACC_31970.
* L-Threonine => 2-Oxobutanoate. L-Threonine <=> 2-Oxobutanoate + Ammonia (R00996, EC 4.3.1.19). Catalysed by threonine dehydratase: SACC_01590, SACC_27530.
* L-Methionine => S-Adenosyl-L-methionine. Orthophosphate + Diphosphate + S-Adenosyl-L-methionine <=> ATP + L-Methionine + H2O (R00177, EC 2.5.1.6). Catalysed by S-adenosylmethionine synthetase: SACC_01150.
* L-Cystathionine => L-Cysteine. L-Cystathionine + H2O <=> L-Cysteine + Ammonia + 2-Oxobutanoate (R01001, EC 4.4.1.1). Catalysed by cystathionine gamma-lyase: SACC_13830.
* D-Fructose 1,6-bisphosphate <=> D-Glyceraldehyde 3-phosphate. D-Fructose 1,6-bisphosphate <=> Glycerone phosphate + D-Glyceraldehyde 3-phosphate (R01068, EC 4.1.2.13). Catalysed by fructose 1,6-bisphosphate aldolase/phosphatase: SACC_01800; fructose-bisphosphate aldolase, class I: SACC_31610.
* (S)-1-Pyrroline-5-carboxylate => L-Proline. L-Proline + NADP+ <=> (S)-1-Pyrroline-5-carboxylate + NADPH + H+ (R01251, EC 1.5.1.2). Catalysed by pyrroline-5-carboxylate reductase: SACC_05380.
* 3-Phospho-D-glycerate <=> 3-Phosphonooxypyruvate. 3-Phospho-D-glycerate + NAD+ <=> 3-Phosphonooxypyruvate + NADH + H+ (R01513, EC 1.1.1.95). Catalysed by D-3-phosphoglycerate dehydrogenase / 2-oxoglutarate reductase: SACC_07950.
* L-Arogenate => L-Phenylalanine. L-Arogenate <=> L-Phenylalanine + H2O + CO2 (R00691, EC 4.2.1.51). Catalysed by prephenate dehydratase: SACC_01580.
* D-Ribose 5-phosphate => 5-Phospho-alpha-D-ribose 1-diphosphate. ATP + D-Ribose 5-phosphate <=> AMP + 5-Phospho-alpha-D-ribose 1-diphosphate (R01049, EC 2.7.6.1). Catalysed by ribose-phosphate pyrophosphokinase: SACC_09260.
* 3-Methyl-2-oxobutanoic acid => alpha-Isopropylmalate. alpha-Isopropylmalate + CoA <=> Acetyl-CoA + 3-Methyl-2-oxobutanoic acid + H2O (R01213, EC 2.3.3.13). Catalysed by 2-isopropylmalate synthase: SACC_00540, SACC_08650, SACC_18880.
* alpha-Isopropylmalate => (2R,3S)-3-Isopropylmalate. (2R,3S)-3-Isopropylmalate <=> alpha-Isopropylmalate (R10170, EC 4.2.1.33). Catalysed by 3-isopropylmalate/(R)-2-methylmalate dehydratase large subunit: SACC_14240, SACC_18240; 3-isopropylmalate/(R)-2-methylmalate dehydratase small subunit: SACC_14230, SACC_18250.
* (2R,3S)-3-Isopropylmalate => 4-Methyl-2-oxopentanoate. (2R,3S)-3-Isopropylmalate + NAD+ <=> 4-Methyl-2-oxopentanoate + CO2 + NADH + H+ (R10052, EC 1.1.1.85). Catalysed by 3-isopropylmalate dehydrogenase: SACC_06780.
* L-Aspartate <=> Oxaloacetate. L-Aspartate + 2-Oxoglutarate <=> Oxaloacetate + L-Glutamate (R00355, EC 2.6.1.1). Catalysed by aspartate aminotransferase: SACC_07860.
* L-Glutamate => L-Glutamine. ATP + L-Glutamate + Ammonia <=> ADP + Orthophosphate + L-Glutamine (R00253, EC 6.3.1.2). Catalysed by glutamine synthetase: SACC_02770, SACC_18540, SACC_22210.
* Glycine <=> L-Serine. 5,10-Methylenetetrahydrofolate + Glycine + H2O <=> Tetrahydrofolate + L-Serine (R00945, EC 2.1.2.1). Catalysed by glycine hydroxymethyltransferase: SACC_04370.
* L-Serine => Pyruvate. L-Serine <=> Pyruvate + Ammonia (R00220, EC 4.3.1.19). Catalysed by threonine dehydratase: SACC_01590, SACC_27530.
* (S)-1-Pyrroline-5-carboxylate => L-Proline. L-Proline + NAD+ <=> (S)-1-Pyrroline-5-carboxylate + NADH + H+ (R01248, EC 1.5.1.2). Catalysed by pyrroline-5-carboxylate reductase: SACC_05380.
* L-Histidinol => L-Histidine. L-Histidinol + 2 NAD+ + H2O <=> L-Histidine + 2 NADH + 2 H+ (R01158, EC 1.1.1.23). Catalysed by histidinol dehydrogenase: SACC_03800.

Modules complete in this genome:
* Tryptophan biosynthesis, chorismate => tryptophan (M00023)
* Lysine biosynthesis, mediated by LysW, 2-aminoadipate => lysine (M00031)
* Citrate cycle, first carbon oxidation, oxaloacetate => 2-oxoglutarate (M00010)
* Glycolysis, core module involving three-carbon compounds (M00002)
* PRPP biosynthesis, ribose-5P => PRPP (M00005)
* Threonine biosynthesis, aspartate => homoserine => threonine (M00018)
* Ornithine biosynthesis, mediated by LysW, glutamate => ornithine (M00763)
* Pentose phosphate pathway, archaea, fructose-6P => ribose-5P (M00580)
* Leucine biosynthesis, 2-oxoisovalerate => 2-oxoisocaproate (M00432)
* Arginine biosynthesis, ornithine => arginine (M00844)
